One subsystem of 89014.75 (emmamglass/ProbioticsAndWomensHealth), a genome-scale metabolic model of Blautia luti: 10 reactions and 5 genes.
The model file names no subsystems; reactions are grouped by the subsystem or pathway that their identifiers have in BiGG, VMH, KEGG or MetaCyc, so a group may be only a fragment of its pathway.
Gene identifiers with a prefix, such as hhd:HBHAL_1980, appear to be sequence matches in KEGG and can belong to other species.

reaction | equation | compartment | EC | gene rule | PMID
Chloroacetic acid halidohydrolase | Chloroacetic acid + H2O <-> Cl- + H+ + Glycolate | cytosol | 3.8.1.2, 3.8.1.3 | hhd:HBHAL_1980 or aact:ACT75_05325 or rob:CK5_15090 | -
LINB2-RXN | 2,4,5-Trichloro-2,5-cyclohexadiene-1-ol + H2O <-> 2,5-Dichloro-2,5-cyclohexadiene-1,4-diol + H+ + Cl- | cytosol | 3.8.1.5 | dia:Dtpsy_1592 | -
1,3,4,6-Tetrachloro-1,4-cyclohexadiene chlorohydrolase | 1,3,4,6-Tetrachloro-1,4-cyclohexadiene + H2O <-> H+ + Cl- + 2,4,5-Trichloro-2,5-cyclohexadiene-1-ol | cytosol | 3.8.1.5 | dia:Dtpsy_1592 | -
beta-hexachlorocyclohexane halidohydrolase | beta-BHC + H2O <-> beta-2,3,4,5,6-Pentachlorocyclohexanol + H+ + Cl- | cytosol | 3.8.1.5 | dia:Dtpsy_1592 | -
beta-2,3,4,5,6-Pentachlorocyclohexanol halidohydrolase | H2O + beta-2,3,4,5,6-Pentachlorocyclohexanol <-> beta-2,3,5,6-Tetrachloro-1,4-cyclohexanediol + H+ + Cl- | cytosol | 3.8.1.5 | dia:Dtpsy_1592 | -
4-carboxymethylenebut-2-en-4-olide lactonohydrolase | trans-4-Carboxymethylenebut-2-en-4-olide + H2O <-> Maleylacetate + H+ | cytosol | 3.1.1.45 | lgl:AO203_08880 | -
4-Carboxymethylenebut-2-en-4-olide lactonohydrolase | 4-Carboxymethylenebut-2-en-4-olide + H2O <-> H+ + Maleylacetate | cytosol | 3.1.1.45 | lgl:AO203_08880 | -
4-carboxymethylenebut-2-en-4-olide lactonohydrolase | 2,5-Dichloro-carboxymethylenebut-2-en-4-olide + H2O -> 2,5-Dichloro-4-oxohex-2-enedioate + H+ | cytosol | 3.1.1.45 | lgl:AO203_08880 | -
2,3,5-trichlorodienelactone lactonohydrolase | 2,3,5-Trichlorodienelactone + H2O -> 2,3,5-Trichloromaleylacetate + H+ | cytosol | 3.1.1.45 | lgl:AO203_08880 | -
Protoanemonin lactonohydrolase | Protoanemonin + H2O <-> cis-Acetylacrylate + H+ | cytosol | 3.1.1.45 | lgl:AO203_08880 | -

Genes: hhd:HBHAL_1980, aact:ACT75_05325, rob:CK5_15090, lgl:AO203_08880, dia:Dtpsy_1592

Subsystem: Chlorocyclohexane and chlorobenzene degradation